Heme synthesis in Escherichia coli KD2
Subsystem of AGORA2 Escherichia coli KD2, a genome-scale metabolic model of Escherichia coli KD2, version 2.01. It holds 9 reactions and 11 genes.

1. Ferrochelatase, Cytosol
   Fe2+ + Protoporphyrin => 2 H+ + Protoheme  (cytosol)
   Genes: ECKD2_RS20745

2. Heme O synthase, EC 2.5.1.-
   Farnesyl diphosphate + H2O + Protoheme => Heme O + Diphosphate  (cytosol)
   Genes: ECKD2_RS20510

3. glutamate-1-semialdehyde aminotransferase, EC 5.4.3.8
   L-Glutamate 1-semialdehyde <=> 5-Amino-4-oxopentanoate  (cytosol)
   Genes: ECKD2_RS10810

4. Porphobilinogen Synthase, EC 4.2.1.24
   2 5-Amino-4-oxopentanoate => 2 H2O + H+ + Porphobilinogen  (cytosol)
   Genes: ECKD2_RS20220

5. Hydroxymethylbilane Synthase, EC 2.5.1.61, 4.3.1.8
   H2O + 4 Porphobilinogen => Hydroxymethylbilane + 4 Ammonium  (cytosol)
   Genes: ECKD2_RS11415

6. Uroporphyrinogen-Iii Synthase, EC 4.2.1.75
   Hydroxymethylbilane => H2O + Uroporphyrinogen III  (cytosol)
   Genes: (ECKD2_RS11410 or WP_000026054.1) or (ECKD2_RS20060 or WP_001275872.1)

7. Uroporphyrinogen Decarboxylase (Uroporphyrinogen Iii), EC 4.1.1.37
   4 H+ + Uroporphyrinogen III => 4 CO2 + Coproporphyrinogen III  (cytosol)
   Genes: ECKD2_RS11160

8. Coproporphyrinogen Oxidase (O2 Required), EC 1.3.3.3
   Coproporphyrinogen III + 2 H+ + O2 => 2 CO2 + 2 H2O + Protoporphyrinogen IX  (cytosol)
   Genes: ECKD2_RS03805

9. uroporphyrinogen decarboxylase (uroporphyrinogen I), EC 4.1.1.37
   UroporphyrinogenI + 4 H+ => 4 CO2 + Coproporphyrinogen I  (cytosol)
   Genes: ECKD2_RS11160

Genes: ECKD2_RS03805, ECKD2_RS20745, ECKD2_RS10810, ECKD2_RS20510, ECKD2_RS11415, ECKD2_RS20220, ECKD2_RS11410, WP_000026054.1, ECKD2_RS20060, WP_001275872.1, ECKD2_RS11160